Lysine biosynthesis in Ligilactobacillus ruminis ATCC 25644
Subsystem of Lactobacillus ruminis ATCC 25644 (Tjmoutinho/Lactobacillus), a genome-scale metabolic model of Ligilactobacillus ruminis ATCC 25644. It holds 7 reactions and 4 genes.
The model file names no subsystems; reactions are grouped by the subsystem or pathway that their identifiers have in BiGG, VMH, KEGG or MetaCyc, so a group may be only a fragment of its pathway.

1. N6-Acetyl-LL-2,6-diaminoheptanedioate amidohydrolase (rxn01972_c), EC 3.5.1.47
   H2O + N-acetyl-LL-2,6-diaminopimelate <-> Acetate + LL-2,6-Diaminopimelate  (cytosol)
   Genes: 525362_._12_._peg_._1808

2. LL-2,6-Diaminoheptanedioate 2-epimerase (rxn01974_c), EC 5.1.1.7
   LL-2,6-Diaminopimelate <-> meso-2,6-Diaminopimelate  (cytosol)
   Genes: 525362_._12_._peg_._415

3. meso-2,6-diaminoheptanedioate carboxy-lyase (L-lysine-forming) (rxn00313_c), EC 4.1.1.20
   H+ + meso-2,6-Diaminopimelate <-> CO2 + L-Lysine  (cytosol)
   Genes: 525362_._12_._peg_._515

4. UDP-N-acetylmuramoyl-L-alanyl-D-glutamate:(L)-meso-2,6-diaminoheptanedioate gamma-ligase (ADP-forming) (rxn02011_c), EC 6.3.2.13
   ATP + meso-2,6-Diaminopimelate + UDP-N-acetylmuramoyl-L-alanyl-D-glutamate -> ADP + Phosphate + H+ + UDP-N-acetylmuramoyl-L-alanyl-D-gamma-glutamyl-meso-2-6-diaminopimelate  (cytosol)

5. UDP-N-acetylmuramoyl-L-alanyl-D-glutamyl-meso-2,6-diaminoheptanedioate:D-alanyl-D-alanine ligase(ADP-forming) (rxn03164_c), EC 6.3.2.10, 6.3.2.15
   ATP + Ala-Ala + UDP-N-acetylmuramoyl-L-alanyl-D-gamma-glutamyl-meso-2-6-diaminopimelate -> ADP + Phosphate + H+ + UDP-N-acetylmuramoyl-L-alanyl-D-glutamyl-6-carboxy-L-lysyl-D-alanyl- D-alanine  (cytosol)

6. rxn03012 (rxn03012_c), EC 3.5.99.-
   L-2-Amino-6-oxopimelate -> H2O + H+ + tetrahydrodipicolinate  (cytosol)

7. Acetyl-CoA:L-2,3,4,5-tetrahydrodipicolinate N2-acetyltransferase (rxn03030_c), EC 2.3.1.89
   H2O + Acetyl-CoA + tetrahydrodipicolinate <-> CoA + L-2-Acetamido-6-oxopimelate  (cytosol)
   Genes: 525362_._12_._peg_._1809

Genes: 525362_._12_._peg_._1809, 525362_._12_._peg_._415, 525362_._12_._peg_._1808, 525362_._12_._peg_._515